Organism: Mus musculus
Category: Metabolite Pathway / Metabolic
Propagated by homology from PW016593

## Summary
Phosphatidylethanolamines (PE) are a class of phospholipids that incorporate a phosphoric acid headgroup into a diacylglycerol backbone. They are the second most abundant phospholipid in eukaryotic cell membranes, and contrary to phosphatidylcholine, it is concentrated with phosphatidylserine in the cell membrane's inner leaflet. In the visualization, all enzymes that are dark green in colour are membrane-localized. The first pathway synthesizes phosphatidylethanolamine from ethanolamine via the Kennedy pathway. First, the cytosol-localized enzyme choline/ethanolamine kinase catalyzes the conversion of choline into phosphocholine. Second, choline-phosphate cytidylyltransferase, localized to the endoplasmic reticulum membrane, catalyzes the conversion of phosphocholine to CDP-choline. Last, choline/ethanolaminephosphotransferase catalyzes phosphatidylcholine biosynthesis from CDP-choline. It requires either magnesium or manganese ions as cofactors. Phosphatidylethanolamine is also synthesized from phosphatidylserine at the mitochondrial inner membrane by phosphatidylserine decarboxylase. Phosphatidylserine, itself, is synthesized using a base-exchange reaction with phosphatidylcholine. This reaction is catalyzed by phosphatidylserine synthase which is located in the endoplasmic reticulum membrane.

## Steps
1. PC(22:2(13Z,16Z)/24:1(15Z)) + L-Serine => Choline + PS(22:2(13Z,16Z)/24:1(15Z)); catalysed by Phosphatidylserine synthase 1 (Ptdss1); EC 2.7.8.-
2. Transport: PS(22:2(13Z,16Z)/24:1(15Z)) [Endoplasmic Reticulum Membrane] => PS(22:2(13Z,16Z)/24:1(15Z)) [Mitochondrial Inner Membrane]
3. PS(22:2(13Z,16Z)/24:1(15Z)) => PE(22:2(13Z,16Z)/24:1(15Z)) + Carbon dioxide; catalysed by Phosphatidylserine decarboxylase proenzyme, mitochondrial (Pisd)
4. Transport: PE(22:2(13Z,16Z)/24:1(15Z)) [Endoplasmic Reticulum Membrane] => PE(22:2(13Z,16Z)/24:1(15Z)) [Mitochondrial Inner Membrane]
5. Ethanolamine + Adenosine triphosphate => Adenosine diphosphate + Hydrogen Ion + O-Phosphoethanolamine; catalysed by Choline kinase alpha (Chka); EC 2.7.1.82
6. Cytidine triphosphate + O-Phosphoethanolamine => CDP-Ethanolamine + Pyrophosphate; catalysed by Ethanolamine-phosphate cytidylyltransferase (Pcyt2); EC 2.7.7.14
7. CDP-Ethanolamine + DG(22:2(13Z,16Z)/24:1(15Z)/0:0) => Cytidine monophosphate + PE(22:2(13Z,16Z)/24:1(15Z)); catalysed by Choline/ethanolaminephosphotransferase 1 (Cept1)

## Linked pathways
Phosphatidylcholine Biosynthesis via PC(22:2(13Z,16Z)/24:1(15Z))

## Proteins
Phosphatidylserine synthase 1 (Ptdss1, Q99LH2); Ethanolamine-phosphate cytidylyltransferase (Pcyt2, Q922E4); Choline kinase alpha (Chka, O54804); Choline/ethanolaminephosphotransferase 1 (Cept1, Q8BGS7); Phosphatidylserine decarboxylase proenzyme, mitochondrial (Pisd, Q8BSF4)

## Metabolites
Adenosine diphosphate; Adenosine triphosphate; CDP-Ethanolamine; Carbon dioxide; Choline; Cytidine monophosphate; Cytidine triphosphate; DG(22:2(13Z,16Z)/24:1(15Z)/0:0); Ethanolamine; Hydrogen Ion; L-Serine; O-Phosphoethanolamine; PC(22:2(13Z,16Z)/24:1(15Z)); PE(22:2(13Z,16Z)/24:1(15Z)); PS(22:2(13Z,16Z)/24:1(15Z)); Pyrophosphate

## References
PMID 19468303, PMID 15489334, PMID 15161093, PMID 21183079, PMID 10432300, PMID 16141072, PMID 6862014

Pathway: Phosphatidylethanolamine Biosynthesis PE(22:2(13Z,16Z)/24:1(15Z)) (SMP0071698, PW072714)